1041522.3 (emmamglass/ProbioticsAndWomensHealth): Fatty acid biosynthesis
Organism: Mycobacterium colombiense CECT 3035
44 reactions and 112 genes.
The model file names no subsystems; reactions are grouped by the subsystem or pathway that their identifiers have in BiGG, VMH, KEGG or MetaCyc, so a group may be only a fragment of its pathway.
Identifiers like mir:OCQ_17850 are KEGG genes, often of other species, which seem to stand in for this genome's matching genes.

reaction | equation | compartment | EC | gene rule | PMID
rxn31257_c: (3R)-3-Hydroxypalmitoyl-[acyl-carrier-protein]:NADP+ oxidoreductase | R-3-hydroxypalmitoyl-acyl-carrierprotein- + NADP + 2 H+ <-> 3-oxohexadecanoyl-acp + NADPH | cytosol | 1.1.1.100, 2.3.1.85, 2.3.1.86 | mir:OCQ_17850 or halb:EKH57_14615 or dwd:DSCW_59060 or mmal:CKJ54_09310 or hht:F506_02660 or hqi:H9L05_06265 or sma:SAVERM_7259 or mmar:MODMU_1763 or rer:RER_51740 or rmuc:FOB66_13145 or myo:OEM_48430 or mmal:CKJ54_19130 or bbag:E1O_26060 or dwd:DSCW_59070 or mmed:Mame_03697 or afs:AFR_02700 or sus:Acid_2442 or kse:Ksed_05260 or mavi:RC58_11765 or mpa:MAP_0603 or gom:D7316_03224 or apre:CNX65_20595 or hyh:D3Y59_07045 or mpa:MAP_0508 or syc:syc0845_c or dgo:DGo_CA1162 or mav:MAV_1650 or cthm:CFE_0983 or mia:OCU_16540 or mit:OCO_28640 or mno:Mnod_3437 or mmal:CKJ54_06990 or ndk:I601_3219 or mchi:AN480_04945 or pko:PKOR_18575 or myn:MyAD_21020 or myo:OEM_22800 or phs:C2L64_40505 or mmm:W7S_09015 or sma:SAVERM_2370 or pgq:FK545_11495 or mgro:FZ046_02220 or mkn:MKAN_15770 or ndk:I601_0570 or asd:AS9A_3620 or kbs:EPA93_10625 or sacg:FDZ84_06455 or nno:NONO_c42460 or pmat:BBI11_05015 or rrz:CS378_14535 or mchi:AN480_09665 or amd:AMED_4941 or brw:GOP56_10450 or mfj:MFLOJ_33560 or bja:bll1230 or mmal:CKJ54_24255 or jeh:EJN90_01535 | -
rxn31276_c: 3-oxoacyl-[acyl-carrier-protein] synthase | Myristoyl-ACP + Malonyl-acyl-carrierprotein- <-> CO2 + 3-oxohexadecanoyl-acp + ACP | cytosol | 2.3.1.179, 2.3.1.180, 2.3.1.41 | pfla:Pflav_056890 or mtj:J112_20430 or mav:MAV_1650 or asd:AS9A_3620 or msm:MSMEG_1204 | -
rxn38482_c: 3-oxo-hexanoyl-[acyl-carrier protein] synthase | Butyryl-ACP + Malonyl-acyl-carrierprotein- <-> ACP + CO2 + 3-Oxohexanoyl-[acp] | cytosol | 2.3.1.179, 2.3.1.180, 2.3.1.41 | pfla:Pflav_056890 or mtj:J112_20430 or mav:MAV_1650 or asd:AS9A_3620 or msm:MSMEG_1204 | -
rxn38484_c: 3-Hydroxyhexanoyl-[Acyl-Carrier Protein] Reductase | D-3-Hydroxyhexanoyl-[acp] + NADP <-> 3-Oxohexanoyl-[acp] + NADPH | cytosol | 1.1.1.100, 2.3.1.85, 2.3.1.86 | mir:OCQ_17850 or halb:EKH57_14615 or dwd:DSCW_59060 or mmal:CKJ54_09310 or hht:F506_02660 or hqi:H9L05_06265 or sma:SAVERM_7259 or mmar:MODMU_1763 or rer:RER_51740 or rmuc:FOB66_13145 or myo:OEM_48430 or mmal:CKJ54_19130 or bbag:E1O_26060 or dwd:DSCW_59070 or mmed:Mame_03697 or afs:AFR_02700 or sus:Acid_2442 or kse:Ksed_05260 or mavi:RC58_11765 or mpa:MAP_0603 or gom:D7316_03224 or apre:CNX65_20595 or hyh:D3Y59_07045 or mpa:MAP_0508 or syc:syc0845_c or dgo:DGo_CA1162 or mav:MAV_1650 or cthm:CFE_0983 or mia:OCU_16540 or mit:OCO_28640 or mno:Mnod_3437 or mmal:CKJ54_06990 or ndk:I601_3219 or mchi:AN480_04945 or pko:PKOR_18575 or myn:MyAD_21020 or myo:OEM_22800 or phs:C2L64_40505 or mmm:W7S_09015 or sma:SAVERM_2370 or pgq:FK545_11495 or mgro:FZ046_02220 or mkn:MKAN_15770 or ndk:I601_0570 or asd:AS9A_3620 or kbs:EPA93_10625 or sacg:FDZ84_06455 or nno:NONO_c42460 or pmat:BBI11_05015 or rrz:CS378_14535 or mchi:AN480_09665 or amd:AMED_4941 or brw:GOP56_10450 or mfj:MFLOJ_33560 or bja:bll1230 or mmal:CKJ54_24255 or jeh:EJN90_01535 | -
rxn38486_c: 3-oxo-decanoyl-[acyl-carrier protein] synthase | Octanoyl-ACP + Malonyl-acyl-carrierprotein- <-> CO2 + 3-oxodecanoyl-acp + ACP | cytosol | 2.3.1.179, 2.3.1.180, 2.3.1.41 | pfla:Pflav_056890 or mtj:J112_20430 or mav:MAV_1650 or asd:AS9A_3620 or msm:MSMEG_1204 | -
rxn31255_c: (3R)-3-Hydroxydecanoyl-[acyl-carrier-protein]:NADP+ oxidoreductase | (R)-3-Hydroxydecanoyl-[acyl-carrier protein] + NADP <-> 3-oxodecanoyl-acp + NADPH + H+ | cytosol | 1.1.1.100, 2.3.1.85, 2.3.1.86 | mir:OCQ_17850 or halb:EKH57_14615 or dwd:DSCW_59060 or mmal:CKJ54_09310 or hht:F506_02660 or hqi:H9L05_06265 or sma:SAVERM_7259 or mmar:MODMU_1763 or rer:RER_51740 or rmuc:FOB66_13145 or myo:OEM_48430 or mmal:CKJ54_19130 or bbag:E1O_26060 or dwd:DSCW_59070 or mmed:Mame_03697 or afs:AFR_02700 or sus:Acid_2442 or kse:Ksed_05260 or mavi:RC58_11765 or mpa:MAP_0603 or gom:D7316_03224 or apre:CNX65_20595 or hyh:D3Y59_07045 or mpa:MAP_0508 or syc:syc0845_c or dgo:DGo_CA1162 or mav:MAV_1650 or cthm:CFE_0983 or mia:OCU_16540 or mit:OCO_28640 or mno:Mnod_3437 or mmal:CKJ54_06990 or ndk:I601_3219 or mchi:AN480_04945 or pko:PKOR_18575 or myn:MyAD_21020 or myo:OEM_22800 or phs:C2L64_40505 or mmm:W7S_09015 or sma:SAVERM_2370 or pgq:FK545_11495 or mgro:FZ046_02220 or mkn:MKAN_15770 or ndk:I601_0570 or asd:AS9A_3620 or kbs:EPA93_10625 or sacg:FDZ84_06455 or nno:NONO_c42460 or pmat:BBI11_05015 or rrz:CS378_14535 or mchi:AN480_09665 or amd:AMED_4941 or brw:GOP56_10450 or mfj:MFLOJ_33560 or bja:bll1230 or mmal:CKJ54_24255 or jeh:EJN90_01535 | -
rxn38490_c: Beta-Ketoacyl-Acp Synthetase | Dodecanoyl-ACP + Malonyl-acyl-carrierprotein- <-> CO2 + 3-oxotetradecanoyl-acp + ACP | cytosol | 2.3.1.179, 2.3.1.180, 2.3.1.41 | pfla:Pflav_056890 or mtj:J112_20430 or mav:MAV_1650 or asd:AS9A_3620 or msm:MSMEG_1204 | -
rxn38492_c: 3-Oxo-Meristoyl-[Acyl-Carrier Protein] Reductase | HMA + NADP <-> 3-oxotetradecanoyl-acp + NADPH | cytosol | 1.1.1.100, 2.3.1.85, 2.3.1.86 | mir:OCQ_17850 or halb:EKH57_14615 or dwd:DSCW_59060 or mmal:CKJ54_09310 or hht:F506_02660 or hqi:H9L05_06265 or sma:SAVERM_7259 or mmar:MODMU_1763 or rer:RER_51740 or rmuc:FOB66_13145 or myo:OEM_48430 or mmal:CKJ54_19130 or bbag:E1O_26060 or dwd:DSCW_59070 or mmed:Mame_03697 or afs:AFR_02700 or sus:Acid_2442 or kse:Ksed_05260 or mavi:RC58_11765 or mpa:MAP_0603 or gom:D7316_03224 or apre:CNX65_20595 or hyh:D3Y59_07045 or mpa:MAP_0508 or syc:syc0845_c or dgo:DGo_CA1162 or mav:MAV_1650 or cthm:CFE_0983 or mia:OCU_16540 or mit:OCO_28640 or mno:Mnod_3437 or mmal:CKJ54_06990 or ndk:I601_3219 or mchi:AN480_04945 or pko:PKOR_18575 or myn:MyAD_21020 or myo:OEM_22800 or phs:C2L64_40505 or mmm:W7S_09015 or sma:SAVERM_2370 or pgq:FK545_11495 or mgro:FZ046_02220 or mkn:MKAN_15770 or ndk:I601_0570 or asd:AS9A_3620 or kbs:EPA93_10625 or sacg:FDZ84_06455 or nno:NONO_c42460 or pmat:BBI11_05015 or rrz:CS378_14535 or mchi:AN480_09665 or amd:AMED_4941 or brw:GOP56_10450 or mfj:MFLOJ_33560 or bja:bll1230 or mmal:CKJ54_24255 or jeh:EJN90_01535 | -
rxn38485_c: 3-oxo-octanoyl-[acyl-carrier protein] synthase | Hexanoyl-ACP + H+ + Malonyl-acyl-carrierprotein- <-> CO2 + 3-oxooctanoyl-acp + ACP | cytosol | 2.3.1.179, 2.3.1.180, 2.3.1.41 | pfla:Pflav_056890 or mtj:J112_20430 or mav:MAV_1650 or asd:AS9A_3620 or msm:MSMEG_1204 | -
rxn31256_c: (3R)-3-Hydroxyoctanoyl-[acyl-carrier-protein]:NADP+ oxidoreductase | (R)-3-Hydroxyoctanoyl-[acyl-carrier protein] + NADP <-> 3-oxooctanoyl-acp + NADPH + H+ | cytosol | 1.1.1.100, 2.3.1.85, 2.3.1.86 | mir:OCQ_17850 or halb:EKH57_14615 or dwd:DSCW_59060 or mmal:CKJ54_09310 or hht:F506_02660 or hqi:H9L05_06265 or sma:SAVERM_7259 or mmar:MODMU_1763 or rer:RER_51740 or rmuc:FOB66_13145 or myo:OEM_48430 or mmal:CKJ54_19130 or bbag:E1O_26060 or dwd:DSCW_59070 or mmed:Mame_03697 or afs:AFR_02700 or sus:Acid_2442 or kse:Ksed_05260 or mavi:RC58_11765 or mpa:MAP_0603 or gom:D7316_03224 or apre:CNX65_20595 or hyh:D3Y59_07045 or mpa:MAP_0508 or syc:syc0845_c or dgo:DGo_CA1162 or mav:MAV_1650 or cthm:CFE_0983 or mia:OCU_16540 or mit:OCO_28640 or mno:Mnod_3437 or mmal:CKJ54_06990 or ndk:I601_3219 or mchi:AN480_04945 or pko:PKOR_18575 or myn:MyAD_21020 or myo:OEM_22800 or phs:C2L64_40505 or mmm:W7S_09015 or sma:SAVERM_2370 or pgq:FK545_11495 or mgro:FZ046_02220 or mkn:MKAN_15770 or ndk:I601_0570 or asd:AS9A_3620 or kbs:EPA93_10625 or sacg:FDZ84_06455 or nno:NONO_c42460 or pmat:BBI11_05015 or rrz:CS378_14535 or mchi:AN480_09665 or amd:AMED_4941 or brw:GOP56_10450 or mfj:MFLOJ_33560 or bja:bll1230 or mmal:CKJ54_24255 or jeh:EJN90_01535 | -
rxn37965_c: Acetoacetyl-[Acyl-Carrier Protein] Synthase | Acetyl-ACP + Malonyl-acyl-carrierprotein- <-> CO2 + Acetoacetyl-ACP + ACP | cytosol | 2.3.1.179, 2.3.1.180, 2.3.1.41 | pfla:Pflav_056890 or mtj:J112_20430 or mav:MAV_1650 or asd:AS9A_3620 or msm:MSMEG_1204 | -
rxn31254_c: (3R)-3-Hydroxybutanoyl-[acyl-carrier protein]:NADP+ oxidoreductase | (R)-3-Hydroxybutanoyl-[acyl-carrier protein] + NADP <-> Acetoacetyl-ACP + NADPH | cytosol | 1.1.1.100, 2.3.1.85, 2.3.1.86 | mir:OCQ_17850 or halb:EKH57_14615 or dwd:DSCW_59060 or mmal:CKJ54_09310 or hht:F506_02660 or hqi:H9L05_06265 or sma:SAVERM_7259 or mmar:MODMU_1763 or rer:RER_51740 or rmuc:FOB66_13145 or myo:OEM_48430 or mmal:CKJ54_19130 or bbag:E1O_26060 or dwd:DSCW_59070 or mmed:Mame_03697 or afs:AFR_02700 or sus:Acid_2442 or kse:Ksed_05260 or mavi:RC58_11765 or mpa:MAP_0603 or gom:D7316_03224 or apre:CNX65_20595 or hyh:D3Y59_07045 or mpa:MAP_0508 or syc:syc0845_c or dgo:DGo_CA1162 or mav:MAV_1650 or cthm:CFE_0983 or mia:OCU_16540 or mit:OCO_28640 or mno:Mnod_3437 or mmal:CKJ54_06990 or ndk:I601_3219 or mchi:AN480_04945 or pko:PKOR_18575 or myn:MyAD_21020 or myo:OEM_22800 or phs:C2L64_40505 or mmm:W7S_09015 or sma:SAVERM_2370 or pgq:FK545_11495 or mgro:FZ046_02220 or mkn:MKAN_15770 or ndk:I601_0570 or asd:AS9A_3620 or kbs:EPA93_10625 or sacg:FDZ84_06455 or nno:NONO_c42460 or pmat:BBI11_05015 or rrz:CS378_14535 or mchi:AN480_09665 or amd:AMED_4941 or brw:GOP56_10450 or mfj:MFLOJ_33560 or bja:bll1230 or mmal:CKJ54_24255 or jeh:EJN90_01535 | -
rxn38487_c: 3-oxo-dodecanoyl-[acyl-carrier protein] synthase | Decanoyl-ACP + Malonyl-acyl-carrierprotein- <-> CO2 + 3-oxododecanoyl-acp + ACP | cytosol | 2.3.1.179, 2.3.1.180, 2.3.1.41 | pfla:Pflav_056890 or mtj:J112_20430 or mav:MAV_1650 or asd:AS9A_3620 or msm:MSMEG_1204 | -
rxn38489_c: 3-Oxo-Dodecanoyl-[Acyl-Carrier Protein] Reductase | D-3-Hydroxydodecanoyl-[acp] + NADP <-> 3-oxododecanoyl-acp + NADPH | cytosol | 1.1.1.100, 2.3.1.85, 2.3.1.86 | mir:OCQ_17850 or halb:EKH57_14615 or dwd:DSCW_59060 or mmal:CKJ54_09310 or hht:F506_02660 or hqi:H9L05_06265 or sma:SAVERM_7259 or mmar:MODMU_1763 or rer:RER_51740 or rmuc:FOB66_13145 or myo:OEM_48430 or mmal:CKJ54_19130 or bbag:E1O_26060 or dwd:DSCW_59070 or mmed:Mame_03697 or afs:AFR_02700 or sus:Acid_2442 or kse:Ksed_05260 or mavi:RC58_11765 or mpa:MAP_0603 or gom:D7316_03224 or apre:CNX65_20595 or hyh:D3Y59_07045 or mpa:MAP_0508 or syc:syc0845_c or dgo:DGo_CA1162 or mav:MAV_1650 or cthm:CFE_0983 or mia:OCU_16540 or mit:OCO_28640 or mno:Mnod_3437 or mmal:CKJ54_06990 or ndk:I601_3219 or mchi:AN480_04945 or pko:PKOR_18575 or myn:MyAD_21020 or myo:OEM_22800 or phs:C2L64_40505 or mmm:W7S_09015 or sma:SAVERM_2370 or pgq:FK545_11495 or mgro:FZ046_02220 or mkn:MKAN_15770 or ndk:I601_0570 or asd:AS9A_3620 or kbs:EPA93_10625 or sacg:FDZ84_06455 or nno:NONO_c42460 or pmat:BBI11_05015 or rrz:CS378_14535 or mchi:AN480_09665 or lkm:EFP84_19320 or amd:AMED_4941 or brw:GOP56_10450 or mfj:MFLOJ_33560 or bja:bll1230 or mmal:CKJ54_24255 or jeh:EJN90_01535 | -
rxn30096_c: 3-Oxoacyl-[Acyl-Carrier-Protein] Synthase Homolog | hexadecanoyl-acp + H+ + Malonyl-acyl-carrierprotein- <-> 3-Oxostearoyl-[acp] + CO2 + ACP | cytosol | 2.3.1.-, 2.3.1.179, 2.3.1.41 | pfla:Pflav_056890 or mtj:J112_20430 or mav:MAV_1650 or asd:AS9A_3620 or msm:MSMEG_1204 | -
rxn30156_c: FabD | H+ + Malonyl-CoA + ACP <-> CoA + Malonyl-acyl-carrierprotein- | cytosol | 2.3.1.39, 2.3.1.85, 2.3.1.86 | mav:MAV_1650 or asd:AS9A_3620 or mpa:MAP_1996 or mchi:AN480_22935 or lkm:EFP84_19320 | -
rxn31225_c: 3-oxoacyl-[acyl-carrier-protein] synthase III, beta-ketoacyl-ACP synthase III / 3-ketoacyl-acyl carrier protein synthase III (KAS III) | Acetyl-CoA + ACP <-> CoA + Acetyl-ACP | cytosol | 2.3.1.179, 2.3.1.180, 2.3.1.38 | mav:MAV_1650 or asd:AS9A_3620 or lkm:EFP84_19320 | -
rxn34727_c: Fatty-Acyl-Acp Hydrolase (N-C8:0) | H2O + Octanoyl-ACP <-> octanoate + H+ + ACP | cytosol | 3.1.2.-, 3.1.2.14 | taz:TREAZ_2032 | -
rxn34719_c: Fatty-Acyl-Acp Hydrolase (N-C10:0) | H2O + Decanoyl-ACP <-> Decanoate + H+ + ACP | cytosol | 3.1.2.-, 3.1.2.14 | taz:TREAZ_2032 | -
rxn37968_c: 3.1.2.21-RXN | H2O + Dodecanoyl-ACP <-> ddca + H+ + ACP | cytosol | 3.1.2.14, 3.1.2.21 | taz:TREAZ_2032 | -
rxn06033_c: Oleoyl-[acyl-carrier-protein] hydrolase | H2O + hexadecanoyl-acp <-> Palmitate + ACP | cytosol | 2.3.1.85, 3.1.2.14 | - | -
rxn37337_c: Acyl-Coenzyme A Ligase | CoA + Palmitate + ATP -> PPi + AMP + Palmitoyl-CoA + H+ | cytosol | 6.2.1.3 | myo:OEM_14450 or haly:HYG82_04245 or pset:THL1_3625 or asoc:CB4_02826 or azm:DM194_20050 or ntp:CRH09_05320 or mmi:MMAR_1948 or mmal:CKJ54_10130 or cai:Caci_4379 or salf:SMD44_04790 or vam:C4F17_10095 or halm:FCF25_08255 or atm:ANT_28660 or cpau:EHF44_07285 or noa:BKM31_00340 or mmal:CKJ54_03605 or mit:OCO_48860 or gor:KTR9_0214 or scya:EJ357_40100 or bpa:BPP0649 or mao:MAP4_2591 or nbe:Back2_20500 or kal:KALB_7823 or ssal:SPISAL_07315 or rpa:RPA0464 or mmal:CKJ54_23195 or mpa:MAP_3601 or bli:BL01325 or nno:NONO_c38320 or fre:Franean1_2941 or cgl:NCgl0279 or gah:GAH_00623 or bxe:Bxe_C0867 or dov:DSCO28_25990 or mgi:Mflv_0027 or aoi:AORI_6599 or mmal:CKJ54_08280 or mmal:CKJ54_12640 or pdr:H681_12310 | -
rxn38011_c: ACCOACr | ATP + Acetyl-CoA + H2CO3 -> ADP + Phosphate + H+ + Malonyl-CoA | cytosol | 6.4.1.2 | mdu:MDUV_27590 or shz:shn_27780 or mia:OCU_41130 or dku:Desku_1654 or mid:MIP_02451 or rbm:TEF_07015 or mmal:CKJ54_09715 | -
rxn31275_c: C-acyltransferase(decarboxylating, oxoacyl- and enoyl-reducing) | NAD + Myristoyl-ACP <-> (2E)-Tetradecenoyl-[acp] + NADH + 2 H+ | cytosol | 1.3.1.9, 2.3.1.86 | caba:SBC2_30110 or mav:MAV_1650 or mia:OCU_25850 or asd:AS9A_3620 | -
rxn30116_c: C-acyltransferase(decarboxylating, oxoacyl- and enoyl-reducing and | NADP + Myristoyl-ACP <-> NADPH + 2 H+ + (2E)-Tetradecenoyl-[acp] | cytosol | 1.3.1.10, 2.3.1.85 | caba:SBC2_30110 or lkm:EFP84_19320 | -
rxn31326_c: Fatty-Acid Synthase | HMA <-> H2O + (2E)-Tetradecenoyl-[acp] | cytosol | 2.3.1.85, 2.3.1.86, 4.2.1.59 | mav:MAV_1650 or asd:AS9A_3620 or lkm:EFP84_19320 | -
rxn31323_c: Fatty-Acid Synthase | (R)-3-Hydroxyoctanoyl-[acyl-carrier protein] <-> H2O + (2E)-Octenoyl-[acp] | cytosol | 2.3.1.85, 2.3.1.86, 4.2.1.58 | mav:MAV_1650 or asd:AS9A_3620 or lkm:EFP84_19320 | -
rxn34718_c: Enoyl-[Acyl-Carrier-Protein] Reductase (Nadph) (N-C8:0) | (2E)-Octenoyl-[acp] + NADPH + H+ <-> NADP + Octanoyl-ACP | cytosol | 1.3.1.10, 1.3.1.39, 2.3.1.85 | caba:SBC2_30110 or lkm:EFP84_19320 | -
rxn25746_c: Trans Oct-2-Enoyl-[Acp] Reductase | NAD + Octanoyl-ACP <-> NADH + H+ + (2E)-Octenoyl-[acp] | cytosol | 1.3.1.9, 2.3.1.86 | caba:SBC2_30110 or mav:MAV_1650 or mia:OCU_25850 or asd:AS9A_3620 | -
rxn31322_c: Fatty-Acid Synthase | D-3-Hydroxyhexanoyl-[acp] <-> H2O + (2E)-Hexenoyl-[acp] | cytosol | 2.3.1.85, 2.3.1.86, 4.2.1.58 | mav:MAV_1650 or asd:AS9A_3620 or lkm:EFP84_19320 | -
rxn34717_c: Enoyl-[Acyl-Carrier-Protein] Reductase (Nadph) (N-C6:0) | (2E)-Hexenoyl-[acp] + NADPH + H+ <-> NADP + Hexanoyl-ACP | cytosol | 1.3.1.10, 1.3.1.39, 2.3.1.85 | caba:SBC2_30110 or lkm:EFP84_19320 | -
rxn25745_c: Trans Hex-2-Enoyl-[Acp]-Reductase | NAD + Hexanoyl-ACP <-> NADH + H+ + (2E)-Hexenoyl-[acp] | cytosol | 1.3.1.9, 2.3.1.86 | caba:SBC2_30110 or mav:MAV_1650 or mia:OCU_25850 or asd:AS9A_3620 | -
rxn31327_c: Fatty-Acid Synthase | 2 H+ + R-3-hydroxypalmitoyl-acyl-carrierprotein- <-> H2O + (2E)-Hexadecenoyl-[acp] | cytosol | 2.3.1.85, 2.3.1.86, 4.2.1.61 | mav:MAV_1650 or asd:AS9A_3620 or lkm:EFP84_19320 | -
rxn31887_c: Hexadecanoyl-[Acyl-Carrier Protein:Malonyl-Coa | (2E)-Hexadecenoyl-[acp] + NADPH + H+ <-> NADP + hexadecanoyl-acp | cytosol | 1.3.1.10, 2.3.1.85 | caba:SBC2_30110 or lkm:EFP84_19320 | -
rxn31277_c: 2enoyl-acp reductase (c16:0) | NAD + hexadecanoyl-acp <-> NADH + H+ + (2E)-Hexadecenoyl-[acp] | cytosol | 1.3.1.9, 2.3.1.86 | caba:SBC2_30110 or mav:MAV_1650 or mia:OCU_25850 or asd:AS9A_3620 | -
rxn31324_c: Fatty-Acid Synthase | (R)-3-Hydroxydecanoyl-[acyl-carrier protein] <-> H2O + H+ + (2E)-Decenoyl-[acp] | cytosol | 2.3.1.85, 2.3.1.86, 4.2.1.58 | mav:MAV_1650 or asd:AS9A_3620 or lkm:EFP84_19320 | -
rxn31272_c: 2enoyl-acp reductase (c10:0) | NAD + Decanoyl-ACP <-> (2E)-Decenoyl-[acp] + NADH + 2 H+ | cytosol | 1.3.1.9, 2.3.1.86 | caba:SBC2_30110 or mav:MAV_1650 or mia:OCU_25850 or asd:AS9A_3620 | -
rxn34709_c: Enoyl-[Acyl-Carrier-Protein] Reductase (Nadph) (N-C10:0) | NADPH + 2 H+ + (2E)-Decenoyl-[acp] <-> NADP + Decanoyl-ACP | cytosol | 1.3.1.10, 2.3.1.85 | caba:SBC2_30110 or lkm:EFP84_19320 | -
rxn31321_c: Crotonoyl-[Acyl-Carrier-Protein] Hydratase | (R)-3-Hydroxybutanoyl-[acyl-carrier protein] <-> H2O + But-2-enoyl-[acyl-carrier protein] | cytosol | 4.2.1.58 | mav:MAV_1650 or asd:AS9A_3620 or lkm:EFP84_19320 | -
rxn31253_c: 2enoyl-acp reductase (c4:0) | NAD + Butyryl-ACP <-> But-2-enoyl-[acyl-carrier protein] + NADH + 2 H+ | cytosol | 1.3.1.9, 2.3.1.86 | caba:SBC2_30110 or mav:MAV_1650 or mia:OCU_25850 or asd:AS9A_3620 | -
rxn34716_c: Enoyl-[Acyl-Carrier-Protein] Reductase (Nadph) (N-C4:0) | NADPH + 2 H+ + But-2-enoyl-[acyl-carrier protein] <-> NADP + Butyryl-ACP | cytosol | 1.3.1.10 | caba:SBC2_30110 or lkm:EFP84_19320 | -
rxn31325_c: Fatty-Acid Synthase | D-3-Hydroxydodecanoyl-[acp] <-> H2O + (2E)-Dodecenoyl-[acp] | cytosol | 2.3.1.85, 2.3.1.86, 4.2.1.58 | mav:MAV_1650 or asd:AS9A_3620 or lkm:EFP84_19320 | -
rxn25749_c: Trans Dodec-2-Enoyl-[Acp] Reductase | NAD + Dodecanoyl-ACP <-> (2E)-Dodecenoyl-[acp] + NADH + 2 H+ | cytosol | 1.3.1.9, 2.3.1.86 | caba:SBC2_30110 or mav:MAV_1650 or mia:OCU_25850 or asd:AS9A_3620 | -
rxn34710_c: Enoyl-[Acyl-Carrier-Protein] Reductase (Nadph) (N-C12:0) | NADPH + 2 H+ + (2E)-Dodecenoyl-[acp] <-> NADP + Dodecanoyl-ACP | cytosol | 1.3.1.10, 1.3.1.39, 2.3.1.85 | caba:SBC2_30110 or lkm:EFP84_19320 | -

Genes: myo:OEM_14450, haly:HYG82_04245, pset:THL1_3625, asoc:CB4_02826, azm:DM194_20050, ntp:CRH09_05320, mmi:MMAR_1948, mmal:CKJ54_10130, cai:Caci_4379, salf:SMD44_04790, vam:C4F17_10095, halm:FCF25_08255, atm:ANT_28660, cpau:EHF44_07285, noa:BKM31_00340, mmal:CKJ54_03605, mit:OCO_48860, gor:KTR9_0214, scya:EJ357_40100, bpa:BPP0649, mao:MAP4_2591, nbe:Back2_20500, kal:KALB_7823, ssal:SPISAL_07315, rpa:RPA0464, mmal:CKJ54_23195, mpa:MAP_3601, bli:BL01325, nno:NONO_c38320, fre:Franean1_2941, cgl:NCgl0279, gah:GAH_00623, bxe:Bxe_C0867, dov:DSCO28_25990, mgi:Mflv_0027, aoi:AORI_6599, mmal:CKJ54_08280, mmal:CKJ54_12640, pdr:H681_12310, mir:OCQ_17850, halb:EKH57_14615, dwd:DSCW_59060, mmal:CKJ54_09310, hht:F506_02660, hqi:H9L05_06265, sma:SAVERM_7259, mmar:MODMU_1763, rer:RER_51740, rmuc:FOB66_13145, myo:OEM_48430, mmal:CKJ54_19130, bbag:E1O_26060, dwd:DSCW_59070, mmed:Mame_03697, afs:AFR_02700, sus:Acid_2442, kse:Ksed_05260, mavi:RC58_11765, mpa:MAP_0603, gom:D7316_03224, apre:CNX65_20595, hyh:D3Y59_07045, mpa:MAP_0508, syc:syc0845_c, dgo:DGo_CA1162, mav:MAV_1650, cthm:CFE_0983, mia:OCU_16540, mit:OCO_28640, mno:Mnod_3437, mmal:CKJ54_06990, ndk:I601_3219, mchi:AN480_04945, pko:PKOR_18575, myn:MyAD_21020, myo:OEM_22800, phs:C2L64_40505, mmm:W7S_09015, sma:SAVERM_2370, pgq:FK545_11495, mgro:FZ046_02220, mkn:MKAN_15770, ndk:I601_0570, asd:AS9A_3620, kbs:EPA93_10625, sacg:FDZ84_06455, nno:NONO_c42460, pmat:BBI11_05015, rrz:CS378_14535, mchi:AN480_09665, amd:AMED_4941, brw:GOP56_10450, mfj:MFLOJ_33560, bja:bll1230, mmal:CKJ54_24255, jeh:EJN90_01535, lkm:EFP84_19320, mdu:MDUV_27590, shz:shn_27780, mia:OCU_41130, dku:Desku_1654, mid:MIP_02451, rbm:TEF_07015, mmal:CKJ54_09715, pfla:Pflav_056890, mtj:J112_20430, msm:MSMEG_1204, caba:SBC2_30110, mia:OCU_25850, mpa:MAP_1996, mchi:AN480_22935, taz:TREAZ_2032